One subsystem of The Consensus Genome-Scale Metabolic Model of Yeast (hongzhonglu/digital_cell_course), a genome-scale metabolic model of Saccharomyces cerevisiae S288C: 301 reactions and 21 genes (part 1 of 3).

reaction | equation | compartment | EC | gene rule | PMID
ethanolamine kinase | ATP + ethanolamine → ADP + H+ + O-phosphoethanolamine | cytoplasm | 2.7.1.32, 2.7.1.82 | EKI1 [YDR147W] or CKI1 [YLR133W] | 9506987
phosphoethanolamine cytidyltransferase | CTP + H+ + O-phosphoethanolamine → CDP-ethanolamine + diphosphate | cytoplasm | 2.7.7.14 | ECT1 [YGR007W] | -
glycerol-3-phosphate dehydrogenase (fad) | FAD + glycerol 3-phosphate + H+ → dihydroxyacetone phosphate + FADH2 | mitochondrion | 1.1.5.3 | GUT2 [YIL155C] | -
glycerol-3-phosphate dehydrogenase (NAD) | dihydroxyacetone phosphate + H+ + NADH → glycerol 3-phosphate + NAD | cytoplasm | 1.1.1.8 | GPD1 [YDL022W] or GPD2 [YOL059W] | 8196651
glycerophosphodiester phosphodiesterase (glycerophosphocholine) | H2O + sn-glycero-3-phosphocholine → choline + glycerol 3-phosphate + H+ | cytoplasm | 3.1.4.46 | GDE1 [YPL110C] | 16141200
choline kinase | ATP + choline → ADP + choline phosphate + H+ | cytoplasm | 2.7.1.32 | CKI1 [YLR133W] | 10329685
choline phosphate cytididyltransferase | choline phosphate + CTP + H+ → CDP-choline + diphosphate | cytoplasm | 2.7.7.15 | PCT1 [YGR202C] | -
acyl dhap reductase (16:0), ER membrane | H+ + NADPH + acylglycerone phosphate (16:0) → NADP(+) + 1-acyl-sn-glycerol 3-phosphate (16:0) | endoplasmic reticulum membrane | 1.1.1.101 | AYR1 [YIL124W] | 22345606
acyl dhap reductase (16:1), ER membrane | H+ + NADPH + acylglycerone phosphate (16:1) → NADP(+) + 1-acyl-sn-glycerol 3-phosphate (16:1) | endoplasmic reticulum membrane | 1.1.1.101 | AYR1 [YIL124W] | 22345606
acyl dhap reductase (18:0), ER membrane | H+ + NADPH + acylglycerone phosphate (18:0) → NADP(+) + 1-acyl-sn-glycerol 3-phosphate (18:0) | endoplasmic reticulum membrane | 1.1.1.101 | AYR1 [YIL124W] | 22345606
acyl dhap reductase (18:1), ER membrane | H+ + NADPH + acylglycerone phosphate (18:1) → NADP(+) + 1-acyl-sn-glycerol 3-phosphate (18:1) | endoplasmic reticulum membrane | 1.1.1.101 | AYR1 [YIL124W] | 22345606
acyl dhap reductase (16:0), lipid particle | H+ + acylglycerone phosphate (16:0) + NADPH → 1-acyl-sn-glycerol 3-phosphate (16:0) + NADP(+) | lipid particle | 1.1.1.101 | AYR1 [YIL124W] | 22345606
acyl dhap reductase (16:1), lipid particle | H+ + acylglycerone phosphate (16:1) + NADPH → 1-acyl-sn-glycerol 3-phosphate (16:1) + NADP(+) | lipid particle | 1.1.1.101 | AYR1 [YIL124W] | 22345606
acyl dhap reductase (18:0), lipid particle | H+ + acylglycerone phosphate (18:0) + NADPH → 1-acyl-sn-glycerol 3-phosphate (18:0) + NADP(+) | lipid particle | 1.1.1.101 | AYR1 [YIL124W] | 22345606
acyl dhap reductase (18:1), lipid particle | H+ + acylglycerone phosphate (18:1) + NADPH → 1-acyl-sn-glycerol 3-phosphate (18:1) + NADP(+) | lipid particle | 1.1.1.101 | AYR1 [YIL124W] | 22345606
PS decarboxylase (1-16:0, 2-16:1), mitochondrial membrane | phosphatidyl-L-serine (1-16:0, 2-16:1) → CO2 + phosphatidylethanolamine (1-16:0, 2-16:1) | mitochondrial membrane | 4.1.1.65 | PSD1 [YNL169C] | 22345606
PS decarboxylase (1-16:1, 2-16:1), mitochondrial membrane | phosphatidyl-L-serine (1-16:1, 2-16:1) → CO2 + phosphatidylethanolamine (1-16:1, 2-16:1) | mitochondrial membrane | 4.1.1.65 | PSD1 [YNL169C] | 22345606
PS decarboxylase (1-18:0, 2-16:1), mitochondrial membrane | phosphatidyl-L-serine (1-18:0, 2-16:1) → CO2 + phosphatidylethanolamine (1-18:0, 2-16:1) | mitochondrial membrane | 4.1.1.65 | PSD1 [YNL169C] | 22345606
PS decarboxylase (1-18:1, 2-16:1), mitochondrial membrane | phosphatidyl-L-serine (1-18:1, 2-16:1) → CO2 + phosphatidylethanolamine (1-18:1, 2-16:1) | mitochondrial membrane | 4.1.1.65 | PSD1 [YNL169C] | 22345606
PS decarboxylase (1-16:0, 2-18:1), mitochondrial membrane | phosphatidyl-L-serine (1-16:0, 2-18:1) → CO2 + phosphatidylethanolamine (1-16:0, 2-18:1) | mitochondrial membrane | 4.1.1.65 | PSD1 [YNL169C] | 22345606
PS decarboxylase (1-16:1, 2-18:1), mitochondrial membrane | phosphatidyl-L-serine (1-16:1, 2-18:1) → CO2 + phosphatidylethanolamine (1-16:1, 2-18:1) | mitochondrial membrane | 4.1.1.65 | PSD1 [YNL169C] | 22345606
PS decarboxylase (1-18:0, 2-18:1), mitochondrial membrane | phosphatidyl-L-serine (1-18:0, 2-18:1) → CO2 + phosphatidylethanolamine (1-18:0, 2-18:1) | mitochondrial membrane | 4.1.1.65 | PSD1 [YNL169C] | 22345606
PS decarboxylase (1-18:1, 2-18:1), mitochondrial membrane | phosphatidyl-L-serine (1-18:1, 2-18:1) → CO2 + phosphatidylethanolamine (1-18:1, 2-18:1) | mitochondrial membrane | 4.1.1.65 | PSD1 [YNL169C] | 22345606
PS decarboxylase (1-16:0, 2-16:1), Golgi membrane | phosphatidyl-L-serine (1-16:0, 2-16:1) → CO2 + phosphatidylethanolamine (1-16:0, 2-16:1) | Golgi membrane | 4.1.1.65 | PSD2 [YGR170W] | 22345606
PS decarboxylase (1-16:1, 2-16:1), Golgi membrane | phosphatidyl-L-serine (1-16:1, 2-16:1) → CO2 + phosphatidylethanolamine (1-16:1, 2-16:1) | Golgi membrane | 4.1.1.65 | PSD2 [YGR170W] | 22345606
PS decarboxylase (1-18:0, 2-16:1), Golgi membrane | phosphatidyl-L-serine (1-18:0, 2-16:1) → CO2 + phosphatidylethanolamine (1-18:0, 2-16:1) | Golgi membrane | 4.1.1.65 | PSD2 [YGR170W] | 22345606
PS decarboxylase (1-18:1, 2-16:1), Golgi membrane | phosphatidyl-L-serine (1-18:1, 2-16:1) → CO2 + phosphatidylethanolamine (1-18:1, 2-16:1) | Golgi membrane | 4.1.1.65 | PSD2 [YGR170W] | 22345606
PS decarboxylase (1-16:0, 2-18:1), Golgi membrane | phosphatidyl-L-serine (1-16:0, 2-18:1) → CO2 + phosphatidylethanolamine (1-16:0, 2-18:1) | Golgi membrane | 4.1.1.65 | PSD2 [YGR170W] | 22345606
PS decarboxylase (1-16:1, 2-18:1), Golgi membrane | phosphatidyl-L-serine (1-16:1, 2-18:1) → CO2 + phosphatidylethanolamine (1-16:1, 2-18:1) | Golgi membrane | 4.1.1.65 | PSD2 [YGR170W] | 22345606
PS decarboxylase (1-18:0, 2-18:1), Golgi membrane | phosphatidyl-L-serine (1-18:0, 2-18:1) → CO2 + phosphatidylethanolamine (1-18:0, 2-18:1) | Golgi membrane | 4.1.1.65 | PSD2 [YGR170W] | 22345606
PS decarboxylase (1-18:1, 2-18:1), Golgi membrane | phosphatidyl-L-serine (1-18:1, 2-18:1) → CO2 + phosphatidylethanolamine (1-18:1, 2-18:1) | Golgi membrane | 4.1.1.65 | PSD2 [YGR170W] | 22345606
PS decarboxylase (1-16:0, 2-16:1), vacuolar membrane | phosphatidyl-L-serine (1-16:0, 2-16:1) → CO2 + phosphatidylethanolamine (1-16:0, 2-16:1) | vacuolar membrane | 4.1.1.65 | PSD2 [YGR170W] | 22345606
PS decarboxylase (1-16:1, 2-16:1), vacuolar membrane | phosphatidyl-L-serine (1-16:1, 2-16:1) → CO2 + phosphatidylethanolamine (1-16:1, 2-16:1) | vacuolar membrane | 4.1.1.65 | PSD2 [YGR170W] | 22345606
PS decarboxylase (1-18:0, 2-16:1), vacuolar membrane | phosphatidyl-L-serine (1-18:0, 2-16:1) → CO2 + phosphatidylethanolamine (1-18:0, 2-16:1) | vacuolar membrane | 4.1.1.65 | PSD2 [YGR170W] | 22345606
PS decarboxylase (1-18:1, 2-16:1), vacuolar membrane | phosphatidyl-L-serine (1-18:1, 2-16:1) → CO2 + phosphatidylethanolamine (1-18:1, 2-16:1) | vacuolar membrane | 4.1.1.65 | PSD2 [YGR170W] | 22345606
PS decarboxylase (1-16:0, 2-18:1), vacuolar membrane | phosphatidyl-L-serine (1-16:0, 2-18:1) → CO2 + phosphatidylethanolamine (1-16:0, 2-18:1) | vacuolar membrane | 4.1.1.65 | PSD2 [YGR170W] | 22345606
PS decarboxylase (1-16:1, 2-18:1), vacuolar membrane | phosphatidyl-L-serine (1-16:1, 2-18:1) → CO2 + phosphatidylethanolamine (1-16:1, 2-18:1) | vacuolar membrane | 4.1.1.65 | PSD2 [YGR170W] | 22345606
PS decarboxylase (1-18:0, 2-18:1), vacuolar membrane | phosphatidyl-L-serine (1-18:0, 2-18:1) → CO2 + phosphatidylethanolamine (1-18:0, 2-18:1) | vacuolar membrane | 4.1.1.65 | PSD2 [YGR170W] | 22345606
PS decarboxylase (1-18:1, 2-18:1), vacuolar membrane | phosphatidyl-L-serine (1-18:1, 2-18:1) → CO2 + phosphatidylethanolamine (1-18:1, 2-18:1) | vacuolar membrane | 4.1.1.65 | PSD2 [YGR170W] | 22345606
PE methyltransferase (1-16:0, 2-16:1), ER membrane | phosphatidylethanolamine (1-16:0, 2-16:1) + S-adenosyl-L-methionine → H+ + S-adenosyl-L-homocysteine + phosphatidyl-N-methylethanolamine (1-16:0, 2-16:1) | endoplasmic reticulum membrane | 2.1.1.17, 2.1.1.71 | CHO2 [YGR157W] or OPI3 [YJR073C] | 22345606
phosphatidyl-N-methylethanolamine methyltransferase (1-16:0, 2-16:1), ER membrane | S-adenosyl-L-methionine + phosphatidyl-N-methylethanolamine (1-16:0, 2-16:1) → H+ + S-adenosyl-L-homocysteine + phosphatidyl-N,N-dimethylethanolamine (1-16:0, 2-16:1) | endoplasmic reticulum membrane | 2.1.1.17, 2.1.1.71 | OPI3 [YJR073C] | 22345606
phosphatidyl-N,N-dimethylethanolamine methyltransferase (1-16:0, 2-16:1), ER membrane | S-adenosyl-L-methionine + phosphatidyl-N,N-dimethylethanolamine (1-16:0, 2-16:1) → H+ + S-adenosyl-L-homocysteine + phosphatidylcholine (1-16:0, 2-16:1) | endoplasmic reticulum membrane | 2.1.1.17, 2.1.1.71 | OPI3 [YJR073C] | 22345606
PE methyltransferase (1-16:1, 2-16:1), ER membrane | S-adenosyl-L-methionine + phosphatidylethanolamine (1-16:1, 2-16:1) → H+ + S-adenosyl-L-homocysteine + phosphatidyl-N-methylethanolamine (1-16:1, 2-16:1) | endoplasmic reticulum membrane | 2.1.1.17, 2.1.1.71 | CHO2 [YGR157W] or OPI3 [YJR073C] | 22345606
phosphatidyl-N-methylethanolamine methyltransferase (1-16:1, 2-16:1), ER membrane | S-adenosyl-L-methionine + phosphatidyl-N-methylethanolamine (1-16:1, 2-16:1) → H+ + S-adenosyl-L-homocysteine + phosphatidyl-N,N-dimethylethanolamine (1-16:1, 2-16:1) | endoplasmic reticulum membrane | 2.1.1.17, 2.1.1.71 | OPI3 [YJR073C] | 22345606
phosphatidyl-N,N-dimethylethanolamine methyltransferase (1-16:1, 2-16:1), ER membrane | S-adenosyl-L-methionine + phosphatidyl-N,N-dimethylethanolamine (1-16:1, 2-16:1) → H+ + S-adenosyl-L-homocysteine + phosphatidylcholine (1-16:1, 2-16:1) | endoplasmic reticulum membrane | 2.1.1.17, 2.1.1.71 | OPI3 [YJR073C] | 22345606
PE methyltransferase (1-18:0, 2-16:1), ER membrane | S-adenosyl-L-methionine + phosphatidylethanolamine (1-18:0, 2-16:1) → H+ + S-adenosyl-L-homocysteine + phosphatidyl-N-methylethanolamine (1-18:0, 2-16:1) | endoplasmic reticulum membrane | 2.1.1.17, 2.1.1.71 | CHO2 [YGR157W] or OPI3 [YJR073C] | 22345606
phosphatidyl-N-methylethanolamine methyltransferase (1-18:0, 2-16:1), ER membrane | S-adenosyl-L-methionine + phosphatidyl-N-methylethanolamine (1-18:0, 2-16:1) → H+ + S-adenosyl-L-homocysteine + phosphatidyl-N,N-dimethylethanolamine (1-18:0, 2-16:1) | endoplasmic reticulum membrane | 2.1.1.17, 2.1.1.71 | OPI3 [YJR073C] | 22345606
phosphatidyl-N,N-dimethylethanolamine methyltransferase (1-18:0, 2-16:1), ER membrane | S-adenosyl-L-methionine + phosphatidyl-N,N-dimethylethanolamine (1-18:0, 2-16:1) → H+ + S-adenosyl-L-homocysteine + phosphatidylcholine (1-18:0, 2-16:1) | endoplasmic reticulum membrane | 2.1.1.17, 2.1.1.71 | OPI3 [YJR073C] | 22345606
PE methyltransferase (1-18:1, 2-16:1), ER membrane | S-adenosyl-L-methionine + phosphatidylethanolamine (1-18:1, 2-16:1) → H+ + S-adenosyl-L-homocysteine + phosphatidyl-N-methylethanolamine (1-18:1, 2-16:1) | endoplasmic reticulum membrane | 2.1.1.17, 2.1.1.71 | CHO2 [YGR157W] or OPI3 [YJR073C] | 22345606
phosphatidyl-N-methylethanolamine methyltransferase (1-18:1, 2-16:1), ER membrane | S-adenosyl-L-methionine + phosphatidyl-N-methylethanolamine (1-18:1, 2-16:1) → H+ + S-adenosyl-L-homocysteine + phosphatidyl-N,N-dimethylethanolamine (1-18:1, 2-16:1) | endoplasmic reticulum membrane | 2.1.1.17, 2.1.1.71 | OPI3 [YJR073C] | 22345606
phosphatidyl-N,N-dimethylethanolamine methyltransferase (1-18:1, 2-16:1), ER membrane | S-adenosyl-L-methionine + phosphatidyl-N,N-dimethylethanolamine (1-18:1, 2-16:1) → H+ + S-adenosyl-L-homocysteine + phosphatidylcholine (1-18:1, 2-16:1) | endoplasmic reticulum membrane | 2.1.1.17, 2.1.1.71 | OPI3 [YJR073C] | 22345606
PE methyltransferase (1-16:0, 2-18:1), ER membrane | S-adenosyl-L-methionine + phosphatidylethanolamine (1-16:0, 2-18:1) → H+ + S-adenosyl-L-homocysteine + phosphatidyl-N-methylethanolamine (1-16:0, 2-18:1) | endoplasmic reticulum membrane | 2.1.1.17, 2.1.1.71 | CHO2 [YGR157W] or OPI3 [YJR073C] | 22345606
phosphatidyl-N-methylethanolamine methyltransferase (1-16:0, 2-18:1), ER membrane | S-adenosyl-L-methionine + phosphatidyl-N-methylethanolamine (1-16:0, 2-18:1) → H+ + S-adenosyl-L-homocysteine + phosphatidyl-N,N-dimethylethanolamine (1-16:0, 2-18:1) | endoplasmic reticulum membrane | 2.1.1.17, 2.1.1.71 | OPI3 [YJR073C] | 22345606
phosphatidyl-N,N-dimethylethanolamine methyltransferase (1-16:0, 2-18:1), ER membrane | S-adenosyl-L-methionine + phosphatidyl-N,N-dimethylethanolamine (1-16:0, 2-18:1) → H+ + S-adenosyl-L-homocysteine + phosphatidylcholine (1-16:0, 2-18:1) | endoplasmic reticulum membrane | 2.1.1.17, 2.1.1.71 | OPI3 [YJR073C] | 22345606
PE methyltransferase (1-16:1, 2-18:1), ER membrane | S-adenosyl-L-methionine + phosphatidylethanolamine (1-16:1, 2-18:1) → H+ + S-adenosyl-L-homocysteine + phosphatidyl-N-methylethanolamine (1-16:1, 2-18:1) | endoplasmic reticulum membrane | 2.1.1.17, 2.1.1.71 | CHO2 [YGR157W] or OPI3 [YJR073C] | 22345606
phosphatidyl-N-methylethanolamine methyltransferase (1-16:1, 2-18:1), ER membrane | S-adenosyl-L-methionine + phosphatidyl-N-methylethanolamine (1-16:1, 2-18:1) → H+ + S-adenosyl-L-homocysteine + phosphatidyl-N,N-dimethylethanolamine (1-16:1, 2-18:1) | endoplasmic reticulum membrane | 2.1.1.17, 2.1.1.71 | OPI3 [YJR073C] | 22345606
phosphatidyl-N,N-dimethylethanolamine methyltransferase (1-16:1, 2-18:1), ER membrane | S-adenosyl-L-methionine + phosphatidyl-N,N-dimethylethanolamine (1-16:1, 2-18:1) → H+ + S-adenosyl-L-homocysteine + phosphatidylcholine (1-16:1, 2-18:1) | endoplasmic reticulum membrane | 2.1.1.17, 2.1.1.71 | OPI3 [YJR073C] | 22345606
PE methyltransferase (1-18:0, 2-18:1), ER membrane | S-adenosyl-L-methionine + phosphatidylethanolamine (1-18:0, 2-18:1) → H+ + S-adenosyl-L-homocysteine + phosphatidyl-N-methylethanolamine (1-18:0, 2-18:1) | endoplasmic reticulum membrane | 2.1.1.17, 2.1.1.71 | CHO2 [YGR157W] or OPI3 [YJR073C] | 22345606
phosphatidyl-N-methylethanolamine methyltransferase (1-18:0, 2-18:1), ER membrane | S-adenosyl-L-methionine + phosphatidyl-N-methylethanolamine (1-18:0, 2-18:1) → H+ + S-adenosyl-L-homocysteine + phosphatidyl-N,N-dimethylethanolamine (1-18:0, 2-18:1) | endoplasmic reticulum membrane | 2.1.1.17, 2.1.1.71 | OPI3 [YJR073C] | 22345606
phosphatidyl-N,N-dimethylethanolamine methyltransferase (1-18:0, 2-18:1), ER membrane | S-adenosyl-L-methionine + phosphatidyl-N,N-dimethylethanolamine (1-18:0, 2-18:1) → H+ + S-adenosyl-L-homocysteine + phosphatidylcholine (1-18:0, 2-18:1) | endoplasmic reticulum membrane | 2.1.1.17, 2.1.1.71 | OPI3 [YJR073C] | 22345606
PE methyltransferase (1-18:1, 2-18:1), ER membrane | S-adenosyl-L-methionine + phosphatidylethanolamine (1-18:1, 2-18:1) → H+ + S-adenosyl-L-homocysteine + phosphatidyl-N-methylethanolamine (1-18:1, 2-18:1) | endoplasmic reticulum membrane | 2.1.1.17, 2.1.1.71 | CHO2 [YGR157W] or OPI3 [YJR073C] | 22345606
phosphatidyl-N-methylethanolamine methyltransferase (1-18:1, 2-18:1), ER membrane | S-adenosyl-L-methionine + phosphatidyl-N-methylethanolamine (1-18:1, 2-18:1) → H+ + S-adenosyl-L-homocysteine + phosphatidyl-N,N-dimethylethanolamine (1-18:1, 2-18:1) | endoplasmic reticulum membrane | 2.1.1.17, 2.1.1.71 | OPI3 [YJR073C] | 22345606
phosphatidyl-N,N-dimethylethanolamine methyltransferase (1-18:1, 2-18:1), ER membrane | S-adenosyl-L-methionine + phosphatidyl-N,N-dimethylethanolamine (1-18:1, 2-18:1) → H+ + S-adenosyl-L-homocysteine + phosphatidylcholine (1-18:1, 2-18:1) | endoplasmic reticulum membrane | 2.1.1.17, 2.1.1.71 | OPI3 [YJR073C] | 22345606
DAG kinase (1-16:0, 2-16:1), ER membrane | H+ + diglyceride (1-16:0, 2-16:1) + CTP → phosphatidate (1-16:0, 2-16:1) + CDP | endoplasmic reticulum membrane | 2.7.1.174 | DGK1 [YOR311C] | 22345606
CDP-diacylglycerol synthase (1-16:0, 2-16:1), ER membrane | H+ + phosphatidate (1-16:0, 2-16:1) + CTP ⇌ diphosphate + CDP-diacylglycerol (1-16:0, 2-16:1) | endoplasmic reticulum membrane | 2.7.7.41 | CDS1 [YBR029C] | 22345606
PS synthase (1-16:0, 2-16:1), ER membrane | CDP-diacylglycerol (1-16:0, 2-16:1) + L-serine → 2 H+ + CMP + phosphatidyl-L-serine (1-16:0, 2-16:1) | endoplasmic reticulum membrane | 2.7.8.8 | CHO1 [YER026C] | 22345606
DAG kinase (1-16:1, 2-16:1), ER membrane | H+ + diglyceride (1-16:1, 2-16:1) + CTP → phosphatidate (1-16:1, 2-16:1) + CDP | endoplasmic reticulum membrane | 2.7.1.174 | DGK1 [YOR311C] | 22345606
CDP-diacylglycerol synthase (1-16:1, 2-16:1), ER membrane | H+ + phosphatidate (1-16:1, 2-16:1) + CTP ⇌ diphosphate + CDP-diacylglycerol (1-16:1, 2-16:1) | endoplasmic reticulum membrane | 2.7.7.41 | CDS1 [YBR029C] | 22345606
PS synthase (1-16:1, 2-16:1), ER membrane | CDP-diacylglycerol (1-16:1, 2-16:1) + L-serine → 2 H+ + CMP + phosphatidyl-L-serine (1-16:1, 2-16:1) | endoplasmic reticulum membrane | 2.7.8.8 | CHO1 [YER026C] | 22345606
DAG kinase (1-18:0, 2-16:1), ER membrane | H+ + diglyceride (1-18:0, 2-16:1) + CTP → phosphatidate (1-18:0, 2-16:1) + CDP | endoplasmic reticulum membrane | 2.7.1.174 | DGK1 [YOR311C] | 22345606
CDP-diacylglycerol synthase (1-18:0, 2-16:1), ER membrane | H+ + phosphatidate (1-18:0, 2-16:1) + CTP ⇌ diphosphate + CDP-diacylglycerol (1-18:0, 2-16:1) | endoplasmic reticulum membrane | 2.7.7.41 | CDS1 [YBR029C] | 22345606
PS synthase (1-18:0, 2-16:1), ER membrane | CDP-diacylglycerol (1-18:0, 2-16:1) + L-serine → 2 H+ + CMP + phosphatidyl-L-serine (1-18:0, 2-16:1) | endoplasmic reticulum membrane | 2.7.8.8 | CHO1 [YER026C] | 22345606
DAG kinase (1-18:1, 2-16:1), ER membrane | H+ + diglyceride (1-18:1, 2-16:1) + CTP → phosphatidate (1-18:1, 2-16:1) + CDP | endoplasmic reticulum membrane | 2.7.1.174 | DGK1 [YOR311C] | 22345606
DAG kinase (1-16:0, 2-18:1), ER membrane | H+ + diglyceride (1-16:0, 2-18:1) + CTP → phosphatidate (1-16:0, 2-18:1) + CDP | endoplasmic reticulum membrane | 2.7.1.174 | DGK1 [YOR311C] | 22345606
CDP-diacylglycerol synthase (1-16:0, 2-18:1), ER membrane | H+ + phosphatidate (1-16:0, 2-18:1) + CTP ⇌ diphosphate + CDP-diacylglycerol (1-16:0, 2-18:1) | endoplasmic reticulum membrane | 2.7.7.41 | CDS1 [YBR029C] | 22345606
PS synthase (1-16:0, 2-18:1), ER membrane | CDP-diacylglycerol (1-16:0, 2-18:1) + L-serine → 2 H+ + CMP + phosphatidyl-L-serine (1-16:0, 2-18:1) | endoplasmic reticulum membrane | 2.7.8.8 | CHO1 [YER026C] | 22345606
DAG kinase (1-16:1, 2-18:1), ER membrane | H+ + diglyceride (1-16:1, 2-18:1) + CTP → phosphatidate (1-16:1, 2-18:1) + CDP | endoplasmic reticulum membrane | 2.7.1.174 | DGK1 [YOR311C] | 22345606
CDP-diacylglycerol synthase (1-16:1, 2-18:1), ER membrane | H+ + phosphatidate (1-16:1, 2-18:1) + CTP ⇌ diphosphate + CDP-diacylglycerol (1-16:1, 2-18:1) | endoplasmic reticulum membrane | 2.7.7.41 | CDS1 [YBR029C] | 22345606
PS synthase (1-16:1, 2-18:1), ER membrane | CDP-diacylglycerol (1-16:1, 2-18:1) + L-serine → 2 H+ + CMP + phosphatidyl-L-serine (1-16:1, 2-18:1) | endoplasmic reticulum membrane | 2.7.8.8 | CHO1 [YER026C] | 22345606
DAG kinase (1-18:0, 2-18:1), ER membrane | H+ + diglyceride (1-18:0, 2-18:1) + CTP → phosphatidate (1-18:0, 2-18:1) + CDP | endoplasmic reticulum membrane | 2.7.1.174 | DGK1 [YOR311C] | 22345606
CDP-diacylglycerol synthase (1-18:0, 2-18:1), ER membrane | H+ + phosphatidate (1-18:0, 2-18:1) + CTP ⇌ diphosphate + CDP-diacylglycerol (1-18:0, 2-18:1) | endoplasmic reticulum membrane | 2.7.7.41 | CDS1 [YBR029C] | 22345606
PS synthase (1-18:0, 2-18:1), ER membrane | CDP-diacylglycerol (1-18:0, 2-18:1) + L-serine → 2 H+ + CMP + phosphatidyl-L-serine (1-18:0, 2-18:1) | endoplasmic reticulum membrane | 2.7.8.8 | CHO1 [YER026C] | 22345606
DAG kinase (1-18:1, 2-18:1), ER membrane | H+ + diglyceride (1-18:1, 2-18:1) + CTP → phosphatidate (1-18:1, 2-18:1) + CDP | endoplasmic reticulum membrane | 2.7.1.174 | DGK1 [YOR311C] | 22345606
cholinephosphotransferase (1-16:0, 2-16:1), ER membrane | diglyceride (1-16:0, 2-16:1) + CDP-choline → H+ + CMP + phosphatidylcholine (1-16:0, 2-16:1) | endoplasmic reticulum membrane | 2.7.8.1, 2.7.8.2 | EPT1 [YHR123W] or CPT1 [YNL130C] | 22345606
cholinephosphotransferase (1-16:1, 2-16:1), ER membrane | diglyceride (1-16:1, 2-16:1) + CDP-choline → H+ + CMP + phosphatidylcholine (1-16:1, 2-16:1) | endoplasmic reticulum membrane | 2.7.8.1, 2.7.8.2 | EPT1 [YHR123W] or CPT1 [YNL130C] | 22345606
cholinephosphotransferase (1-18:0, 2-16:1), ER membrane | diglyceride (1-18:0, 2-16:1) + CDP-choline → H+ + CMP + phosphatidylcholine (1-18:0, 2-16:1) | endoplasmic reticulum membrane | 2.7.8.1, 2.7.8.2 | EPT1 [YHR123W] or CPT1 [YNL130C] | 22345606
cholinephosphotransferase (1-18:1, 2-16:1), ER membrane | diglyceride (1-18:1, 2-16:1) + CDP-choline → H+ + CMP + phosphatidylcholine (1-18:1, 2-16:1) | endoplasmic reticulum membrane | 2.7.8.1, 2.7.8.2 | EPT1 [YHR123W] or CPT1 [YNL130C] | 22345606
cholinephosphotransferase (1-16:0, 2-18:1), ER membrane | diglyceride (1-16:0, 2-18:1) + CDP-choline → H+ + CMP + phosphatidylcholine (1-16:0, 2-18:1) | endoplasmic reticulum membrane | 2.7.8.1, 2.7.8.2 | EPT1 [YHR123W] or CPT1 [YNL130C] | 22345606
cholinephosphotransferase (1-16:1, 2-18:1), ER membrane | diglyceride (1-16:1, 2-18:1) + CDP-choline → H+ + CMP + phosphatidylcholine (1-16:1, 2-18:1) | endoplasmic reticulum membrane | 2.7.8.1, 2.7.8.2 | EPT1 [YHR123W] or CPT1 [YNL130C] | 22345606
cholinephosphotransferase (1-18:0, 2-18:1), ER membrane | diglyceride (1-18:0, 2-18:1) + CDP-choline → H+ + CMP + phosphatidylcholine (1-18:0, 2-18:1) | endoplasmic reticulum membrane | 2.7.8.1, 2.7.8.2 | EPT1 [YHR123W] or CPT1 [YNL130C] | 22345606
cholinephosphotransferase (1-18:1, 2-18:1), ER membrane | diglyceride (1-18:1, 2-18:1) + CDP-choline → H+ + CMP + phosphatidylcholine (1-18:1, 2-18:1) | endoplasmic reticulum membrane | 2.7.8.1, 2.7.8.2 | EPT1 [YHR123W] or CPT1 [YNL130C] | 22345606
CL (1-16:0, 2-16:1, 3-16:0, 4-18:1) phospholipase (1-position), mitochondrial membrane | H2O + cardiolipin (1-16:0, 2-16:1, 3-16:0, 4-18:1) → H+ + palmitate + monolysocardiolipin (2-16:1, 3-16:0, 4-18:1) | mitochondrial membrane | 3.5.1.- | CLD1 [YGR110W] | 22345606
MLCL (2-16:1, 3-16:0, 4-18:1):PC (1-16:0, 2-16:1) acyltransferase, mitochondrial membrane | monolysocardiolipin (2-16:1, 3-16:0, 4-18:1) + phosphatidylcholine (1-16:0, 2-16:1) ⇌ cardiolipin (1-16:1, 2-16:1, 3-16:0, 4-18:1) + 1-acylglycerophosphocholine (16:0) | mitochondrial membrane | 2.3.1.23 | TAZ1 [YPR140W] | 22345606
CL (1-16:1, 2-16:1, 3-16:0, 4-18:1) phospholipase (3-position), mitochondrial membrane | H2O + cardiolipin (1-16:1, 2-16:1, 3-16:0, 4-18:1) → H+ + palmitate + monolysocardiolipin (1-16:1, 2-16:1, 4-18:1) | mitochondrial membrane | 3.5.1.- | CLD1 [YGR110W] | 22345606
MLCL (1-16:1, 2-16:1, 4-18:1):PC (1-16:0, 2-16:1) acyltransferase, mitochondrial membrane | monolysocardiolipin (1-16:1, 2-16:1, 4-18:1) + phosphatidylcholine (1-16:0, 2-16:1) ⇌ cardiolipin (1-16:1, 2-16:1, 3-16:1, 4-18:1) + 1-acylglycerophosphocholine (16:0) | mitochondrial membrane | 2.3.1.23 | TAZ1 [YPR140W] | 22345606
MLCL (2-16:1, 3-16:1, 4-18:1):PC (1-16:0, 2-16:1) acyltransferase, mitochondrial membrane | monolysocardiolipin (2-16:1, 3-16:1, 4-18:1) + phosphatidylcholine (1-16:0, 2-16:1) ⇌ cardiolipin (1-16:1, 2-16:1, 3-16:1, 4-18:1) + 1-acylglycerophosphocholine (16:0) | mitochondrial membrane | 2.3.1.23 | TAZ1 [YPR140W] | 22345606
MLCL (2-16:1, 3-16:1, 4-18:1):PC (1-16:1, 2-16:1) acyltransferase, mitochondrial membrane | monolysocardiolipin (2-16:1, 3-16:1, 4-18:1) + phosphatidylcholine (1-16:1, 2-16:1) ⇌ cardiolipin (1-16:1, 2-16:1, 3-16:1, 4-18:1) + 1-acylglycerophosphocholine (16:1) | mitochondrial membrane | 2.3.1.23 | TAZ1 [YPR140W] | 22345606
MLCL (2-16:1, 3-16:1, 4-18:1):PC (1-18:0, 2-16:1) acyltransferase, mitochondrial membrane | monolysocardiolipin (2-16:1, 3-16:1, 4-18:1) + phosphatidylcholine (1-18:0, 2-16:1) ⇌ cardiolipin (1-16:1, 2-16:1, 3-16:1, 4-18:1) + 1-acylglycerophosphocholine (18:0) | mitochondrial membrane | 2.3.1.23 | TAZ1 [YPR140W] | 22345606
MLCL (2-16:1, 3-16:1, 4-18:1):PC (1-18:1, 2-16:1) acyltransferase, mitochondrial membrane | monolysocardiolipin (2-16:1, 3-16:1, 4-18:1) + phosphatidylcholine (1-18:1, 2-16:1) ⇌ cardiolipin (1-16:1, 2-16:1, 3-16:1, 4-18:1) + 1-acylglycerophosphocholine (18:1) | mitochondrial membrane | 2.3.1.23 | TAZ1 [YPR140W] | 22345606
MLCL (1-16:1, 2-16:1, 4-18:1):PC (1-16:1, 2-16:1) acyltransferase, mitochondrial membrane | monolysocardiolipin (1-16:1, 2-16:1, 4-18:1) + phosphatidylcholine (1-16:1, 2-16:1) ⇌ cardiolipin (1-16:1, 2-16:1, 3-16:1, 4-18:1) + 1-acylglycerophosphocholine (16:1) | mitochondrial membrane | 2.3.1.23 | TAZ1 [YPR140W] | 22345606
MLCL (1-16:1, 2-16:1, 4-18:1):PC (1-18:0, 2-16:1) acyltransferase, mitochondrial membrane | monolysocardiolipin (1-16:1, 2-16:1, 4-18:1) + phosphatidylcholine (1-18:0, 2-16:1) ⇌ cardiolipin (1-16:1, 2-16:1, 3-16:1, 4-18:1) + 1-acylglycerophosphocholine (18:0) | mitochondrial membrane | 2.3.1.23 | TAZ1 [YPR140W] | 22345606
MLCL (1-16:1, 2-16:1, 4-18:1):PC (1-18:1, 2-16:1) acyltransferase, mitochondrial membrane | monolysocardiolipin (1-16:1, 2-16:1, 4-18:1) + phosphatidylcholine (1-18:1, 2-16:1) ⇌ cardiolipin (1-16:1, 2-16:1, 3-16:1, 4-18:1) + 1-acylglycerophosphocholine (18:1) | mitochondrial membrane | 2.3.1.23 | TAZ1 [YPR140W] | 22345606
MLCL (2-16:1, 3-16:0, 4-16:1):PC (1-18:1, 2-16:1) acyltransferase, mitochondrial membrane | monolysocardiolipin (2-16:1, 3-16:0, 4-16:1) + phosphatidylcholine (1-18:1, 2-16:1) ⇌ cardiolipin (1-16:1, 2-16:1, 3-16:0, 4-16:1) + 1-acylglycerophosphocholine (18:1) | mitochondrial membrane | 2.3.1.23 | TAZ1 [YPR140W] | 22345606
CL (1-16:1, 2-16:1, 3-16:0, 4-16:1) phospholipase (3-position), mitochondrial membrane | H2O + cardiolipin (1-16:1, 2-16:1, 3-16:0, 4-16:1) → H+ + palmitate + monolysocardiolipin (1-16:1, 2-16:1, 4-16:1) | mitochondrial membrane | 3.5.1.- | CLD1 [YGR110W] | 22345606
MLCL (1-16:1, 2-16:1, 4-16:1):PC (1-16:0, 2-16:1) acyltransferase, mitochondrial membrane | monolysocardiolipin (1-16:1, 2-16:1, 4-16:1) + phosphatidylcholine (1-16:0, 2-16:1) ⇌ cardiolipin (1-16:1, 2-16:1, 3-16:1, 4-16:1) + 1-acylglycerophosphocholine (16:0) | mitochondrial membrane | 2.3.1.23 | TAZ1 [YPR140W] | 22345606
MLCL (2-16:1, 3-16:1, 4-16:1):PC (1-16:0, 2-16:1) acyltransferase, mitochondrial membrane | monolysocardiolipin (2-16:1, 3-16:1, 4-16:1) + phosphatidylcholine (1-16:0, 2-16:1) ⇌ cardiolipin (1-16:1, 2-16:1, 3-16:1, 4-16:1) + 1-acylglycerophosphocholine (16:0) | mitochondrial membrane | 2.3.1.23 | TAZ1 [YPR140W] | 22345606
MLCL (2-16:1, 3-16:1, 4-16:1):PC (1-16:1, 2-16:1) acyltransferase, mitochondrial membrane | monolysocardiolipin (2-16:1, 3-16:1, 4-16:1) + phosphatidylcholine (1-16:1, 2-16:1) ⇌ cardiolipin (1-16:1, 2-16:1, 3-16:1, 4-16:1) + 1-acylglycerophosphocholine (16:1) | mitochondrial membrane | 2.3.1.23 | TAZ1 [YPR140W] | 22345606
MLCL (2-16:1, 3-16:1, 4-16:1):PC (1-18:0, 2-16:1) acyltransferase, mitochondrial membrane | monolysocardiolipin (2-16:1, 3-16:1, 4-16:1) + phosphatidylcholine (1-18:0, 2-16:1) ⇌ cardiolipin (1-16:1, 2-16:1, 3-16:1, 4-16:1) + 1-acylglycerophosphocholine (18:0) | mitochondrial membrane | 2.3.1.23 | TAZ1 [YPR140W] | 22345606
MLCL (2-16:1, 3-16:1, 4-16:1):PC (1-18:1, 2-16:1) acyltransferase, mitochondrial membrane | monolysocardiolipin (2-16:1, 3-16:1, 4-16:1) + phosphatidylcholine (1-18:1, 2-16:1) ⇌ cardiolipin (1-16:1, 2-16:1, 3-16:1, 4-16:1) + 1-acylglycerophosphocholine (18:1) | mitochondrial membrane | 2.3.1.23 | TAZ1 [YPR140W] | 22345606
MLCL (1-16:1, 2-16:1, 4-16:1):PC (1-16:1, 2-16:1) acyltransferase, mitochondrial membrane | monolysocardiolipin (1-16:1, 2-16:1, 4-16:1) + phosphatidylcholine (1-16:1, 2-16:1) ⇌ cardiolipin (1-16:1, 2-16:1, 3-16:1, 4-16:1) + 1-acylglycerophosphocholine (16:1) | mitochondrial membrane | 2.3.1.23 | TAZ1 [YPR140W] | 22345606
MLCL (1-16:1, 2-16:1, 4-16:1):PC (1-18:0, 2-16:1) acyltransferase, mitochondrial membrane | monolysocardiolipin (1-16:1, 2-16:1, 4-16:1) + phosphatidylcholine (1-18:0, 2-16:1) ⇌ cardiolipin (1-16:1, 2-16:1, 3-16:1, 4-16:1) + 1-acylglycerophosphocholine (18:0) | mitochondrial membrane | 2.3.1.23 | TAZ1 [YPR140W] | 22345606
MLCL (1-16:1, 2-16:1, 4-16:1):PC (1-18:1, 2-16:1) acyltransferase, mitochondrial membrane | monolysocardiolipin (1-16:1, 2-16:1, 4-16:1) + phosphatidylcholine (1-18:1, 2-16:1) ⇌ cardiolipin (1-16:1, 2-16:1, 3-16:1, 4-16:1) + 1-acylglycerophosphocholine (18:1) | mitochondrial membrane | 2.3.1.23 | TAZ1 [YPR140W] | 22345606
MLCL (2-16:1, 3-16:0, 4-16:1):PC (1-18:1, 2-18:1) acyltransferase, mitochondrial membrane | monolysocardiolipin (2-16:1, 3-16:0, 4-16:1) + phosphatidylcholine (1-18:1, 2-18:1) ⇌ cardiolipin (1-18:1, 2-16:1, 3-16:0, 4-16:1) + 1-acylglycerophosphocholine (18:1) | mitochondrial membrane | 2.3.1.23 | TAZ1 [YPR140W] | 22345606
MLCL (2-16:1, 3-16:0, 4-16:1):PC (1-16:0, 2-18:1) acyltransferase, mitochondrial membrane | monolysocardiolipin (2-16:1, 3-16:0, 4-16:1) + phosphatidylcholine (1-16:0, 2-18:1) ⇌ cardiolipin (1-18:1, 2-16:1, 3-16:0, 4-16:1) + 1-acylglycerophosphocholine (16:0) | mitochondrial membrane | 2.3.1.23 | TAZ1 [YPR140W] | 22345606
MLCL (2-16:1, 3-16:0, 4-16:1):PC (1-16:1, 2-18:1) acyltransferase, mitochondrial membrane | monolysocardiolipin (2-16:1, 3-16:0, 4-16:1) + phosphatidylcholine (1-16:1, 2-18:1) ⇌ cardiolipin (1-18:1, 2-16:1, 3-16:0, 4-16:1) + 1-acylglycerophosphocholine (16:1) | mitochondrial membrane | 2.3.1.23 | TAZ1 [YPR140W] | 22345606
MLCL (2-16:1, 3-16:0, 4-16:1):PC (1-18:0, 2-18:1) acyltransferase, mitochondrial membrane | monolysocardiolipin (2-16:1, 3-16:0, 4-16:1) + phosphatidylcholine (1-18:0, 2-18:1) ⇌ cardiolipin (1-18:1, 2-16:1, 3-16:0, 4-16:1) + 1-acylglycerophosphocholine (18:0) | mitochondrial membrane | 2.3.1.23 | TAZ1 [YPR140W] | 22345606

Subsystem: Glycerophospholipid metabolism